A KEGG organism pathway
Organism: Yersinia pestis KIM10+ (biovar Mediaevalis) (Prokaryotes > Bacteria > Enterobacteria > Yersinia)
The steps and any description are KEGG's general ones. This genome's genes are matched to them by orthology.

## Genes
prlA (y4010): putative ATPase subunit of translocase [K03076]
secE (y0478): preprotein translocase [K03073]
secG (y0685): protein export - membrane protein [K03075]
secD (y0993): protein secretion, membrane protein [K03072]
secF (y0994): protein secretion, membrane protein [K03074]
y0992: hypothetical protein [K03210]
y4117: 60 kDa inner-membrane protein [K03217]
secA (y3617): preprotein translocase; secretion protein [K03070; EC 7.4.2.8]
secB (y0074): this pathway; molecular chaperone [K03071]
y3618: hypothetical protein [K13301]
ffh (y0892): GTP-binding export factor [K03106; EC 3.6.5.4]
yr017: 4.5S RNA [K01983]
ftsY (y0416): cell division membrane protein [K03110]
y0452: hypothetical protein [K03116]
y0453: hypothetical protein [K03117]
y0454: hypothetical protein [K03118]
y1170: hypothetical protein [K03425]
lepB (y1296): leader peptidase (signal peptidase I) [K03100; EC 3.4.21.89]
lspA (y3699): prolipoprotein signal peptidase (SPase II) [K03101; EC 3.4.23.36]

This pathway is Protein export - Yersinia pestis KIM10+ (biovar Mediaevalis).
KEGG pathway ypk03060
Class: Genetic Information Processing > Folding, sorting and degradation

The protein export is the active transport of proteins from the cytoplasm to the exterior of the cell, or to the periplasmic compartment in Gram-negative bacteria. The sec dependent pathway is the general protein export system that transports newly synthesized proteins into or across the cell membrane. The translocation channel is formed from a conserved trimeric membrane protein complex, called the Sec61/SecY complex. The twin-arginine translocation (Tat) pathway is another protein transport system that transports folded proteins in bacteria, archaea, and chloroplasts. Many Tat systems comprise three functionally different membrane proteins, TatA, TatB, and TatC, but TatA and TatE seem to have overlapping functions, with TatA having by far the more important role.
